Vitamin B6 metabolism in Lacticaseibacillus casei DSM 20011 = JCM 1134 = ATCC 393
Subsystem of Lactobacillus casei DSM 20011 = JCM 1134 (Tjmoutinho/Lactobacillus), a genome-scale metabolic model of Lacticaseibacillus casei DSM 20011 = JCM 1134 = ATCC 393. It holds 6 reactions and 4 genes.
The model file names no subsystems; reactions are grouped by the subsystem or pathway that their identifiers have in BiGG, VMH, KEGG or MetaCyc, so a group may be only a fragment of its pathway.

- H2O + NAD + D-Erythrose4-phosphate → NADH + 2 H+ + 4-Phosphoerythronate in the cytosol. D-erythrose 4-phosphate:NAD+ oxidoreductase (EC 1.2.1.72), encoded by 1423732_._4_._peg_._232.
- ATP + Pyridoxal ⇌ ADP + Pyridoxal phosphate + H+ in the cytosol. ATP:pyridoxal 5'-phosphotransferase (EC 2.7.1.35), encoded by 1423732_._4_._peg_._1713 or 1423732_._4_._peg_._324.
- H2O + 4-(Phosphonooxy)-threonine → Phosphate + 4-Hydroxy-L-threonine in the cytosol. O-Phospho-4-hydroxy-L-threonine phospho-lyase (adding water) (EC 4.2.3.1), encoded by 1423732_._4_._peg_._325.
- ATP + Pyridoxol ⇌ ADP + H+ + Pyridoxine phosphate in the cytosol. ATP:pyridoxine 5'-phosphotransferase (EC 2.7.1.-, 2.7.1.35), encoded by 1423732_._4_._peg_._1713 or 1423732_._4_._peg_._324.
- ATP + PM ⇌ ADP + H+ + Pyridoxamine phosphate in the cytosol. ATP:pyridoxal 5'-phosphotransferase (EC 2.7.1.35), encoded by 1423732_._4_._peg_._1713 or 1423732_._4_._peg_._324.
- L-Glutamine + Glyceraldehyde3-phosphate + D-Ribulose5-phosphate → 3 H2O + Phosphate + Pyridoxal phosphate + L-Glutamate + H+ in the cytosol. Pyridoxal 5-phosphate synthase, no gene assigned.

Genes: 1423732_._4_._peg_._232, 1423732_._4_._peg_._1713, 1423732_._4_._peg_._324, 1423732_._4_._peg_._325